bin_43_metaspades (gzampieri/coco_paper): Fatty acid synthesis
Organism: an organism or community that the file does not name
10 reactions and 2 genes.
The model file names no subsystems; reactions are grouped by the subsystem or pathway that their identifiers have in BiGG, VMH, KEGG or MetaCyc, so a group may be only a fragment of its pathway.

1. Fatty acid biosynthesis (n-C10:0)
   Acetoacetyl-ACP + 11 H+ + 3 Malonyl-[acyl-carrier protein] + 8 NADPH -> 3 Acyl carrier protein + 3 CO2 + Decanoyl-ACP (n-C10:0ACP) + 4 H2O + 8 NADP+  (cytosol)
   Genes: bin_43_metaspades__2_225 or (bin_43_metaspades__1_516 and bin_43_metaspades__2_225)

2. Fatty acid biosynthesis (n-C12:0)
   Decanoyl-ACP (n-C10:0ACP) + 3 H+ + Malonyl-[acyl-carrier protein] + 2 NADPH -> Acyl carrier protein + CO2 + Dodecanoyl-ACP (n-C12:0ACP) + H2O + 2 NADP+  (cytosol)
   Genes: bin_43_metaspades__2_225 or (bin_43_metaspades__1_516 and bin_43_metaspades__2_225)

3. Fatty acid biosynthesis (n-C14:0)
   Dodecanoyl-ACP (n-C12:0ACP) + 3 H+ + Malonyl-[acyl-carrier protein] + 2 NADPH -> Acyl carrier protein + CO2 + H2O + Myristoyl-ACP (n-C14:0ACP) + 2 NADP+  (cytosol)
   Genes: bin_43_metaspades__2_225 or (bin_43_metaspades__1_516 and bin_43_metaspades__2_225)

4. Fatty acid biosynthesis (n-C16:0)
   3 H+ + Malonyl-[acyl-carrier protein] + Myristoyl-ACP (n-C14:0ACP) + 2 NADPH -> Acyl carrier protein + CO2 + H2O + 2 NADP+ + Palmitoyl-ACP (n-C16:0ACP)  (cytosol)
   Genes: bin_43_metaspades__2_225 or (bin_43_metaspades__1_516 and bin_43_metaspades__2_225)

5. Fatty acid biosynthesis (n-C18:0)
   3 H+ + Malonyl-[acyl-carrier protein] + 2 NADPH + Palmitoyl-ACP (n-C16:0ACP) -> Acyl carrier protein + CO2 + H2O + 2 NADP+ + Octadecanoyl-ACP (n-C18:0ACP)  (cytosol)
   Genes: bin_43_metaspades__2_225 or (bin_43_metaspades__1_516 and bin_43_metaspades__2_225)

6. Fatty acid biosynthesis (n-C18:1)
   2 H+ + Malonyl-[acyl-carrier protein] + NADPH + Palmitoyl-ACP (n-C16:0ACP) -> Acyl carrier protein + CO2 + H2O + NADP+ + Cis-octadec-11-enoyl-[acyl-carrier protein] (n-C18:1)  (cytosol)
   Genes: bin_43_metaspades__2_225 or (bin_43_metaspades__1_516 and bin_43_metaspades__2_225)

7. KAS HP2
   2 H+ + Malonyl-[acyl-carrier protein] + NADPH + Palmitoyl-ACP (n-C16:0ACP) -> (R)-3-Hydroxyoctadecanoyl-[acyl-carrier protein] + Acyl carrier protein + CO2 + NADP+  (cytosol)
   Genes: bin_43_metaspades__2_225 or (bin_43_metaspades__1_516 and bin_43_metaspades__2_225)

8. Fatty acid biosynthesis (n-C16:1)
   2 H+ + Malonyl-[acyl-carrier protein] + Myristoyl-ACP (n-C14:0ACP) + NADPH -> Acyl carrier protein + CO2 + H2O + Cis-hexadec-9-enoyl-[acyl-carrier protein] (n-C16:1) + NADP+  (cytosol)
   Genes: bin_43_metaspades__2_225 or (bin_43_metaspades__1_516 and bin_43_metaspades__2_225)

9. KAS HP
   2 H+ + Malonyl-[acyl-carrier protein] + Myristoyl-ACP (n-C14:0ACP) + NADPH -> R-3-hydroxypalmitoyl-[acyl-carrier protein] + Acyl carrier protein + CO2 + NADP+  (cytosol)
   Genes: bin_43_metaspades__2_225 or (bin_43_metaspades__1_516 and bin_43_metaspades__2_225)

10. Fatty acid biosynthesis (n-C14:1)
   Dodecanoyl-ACP (n-C12:0ACP) + 2 H+ + Malonyl-[acyl-carrier protein] + NADPH -> Acyl carrier protein + CO2 + H2O + NADP+ + Cis-tetradec-7-enoyl-[acyl-carrier protein] (n-C14:1)  (cytosol)
   Genes: bin_43_metaspades__2_225 or (bin_43_metaspades__1_516 and bin_43_metaspades__2_225)

Genes: bin_43_metaspades__2_225, bin_43_metaspades__1_516